Path2Models BMID000000140396: Sulfur metabolism
Organism: Desulfovibrio desulfuricans ND132
12 reactions and 19 genes.
The model assigns no subsystems; reactions are grouped by the KEGG pathway of their KEGG reaction, so a group may be only a fragment of its pathway. Arrows are two-way because the pipeline did not curate directions.

reaction | equation | compartment | EC | gene rule | PMID
MNXR30965_i: O3-acetyl-L-serine:hydrogen-sulfide 2-amino-2-carboxyethyltransferase | acetate + L-cysteine zwitterion ⇌ O-acetyl-L-serine zwitterion + hydrogen sulfide | intracellular | 2.5.1.47, 2.5.1.49, 2.5.1.65, 4.2.99.8 | DND132_0391 or MetaCyc_GH21_350_MONOMER or MetaCyc_GH21_401_MONOMER or MetaCyc_GH21_3347_MONOMER | -
MNXR4808_i: acetyl-CoA:L-serine O-acetyltransferase | CoA + O-acetyl-L-serine zwitterion ⇌ acetyl-CoA(4-) + L-serine | intracellular | 2.3.1.30 | DND132_0390 or MetaCyc_GH21_400_MONOMER | -
MNXR32737_i: hydrogen-sulfide:NADP+ oxidoreductase | 3 H2O + 3 NADP(+) + hydrogen sulfide ⇌ 3 H(+) + 3 NADPH + HSO(3)(-) | intracellular | 1.8.1.2, 1.8.2.2 | - | -
MNXR4102_i: adenosine 3',5'-bisphosphate,sulfite:oxidized-thioredoxin oxidoreductase (3'-phosphoadenosine-5'-phosphosulfate -forming) | H(+) + thioredoxin disulfide + adenosine 3',5'-bisphosphate + HSO(3)(-) ⇌ thioredoxin + 3'-phosphoadenosine-5'-phosphosulfate | intracellular | 1.8.4.8 | DND132_2991 or MetaCyc_GH21_3048_MONOMER | -
MNXR513_i: ATP:adenylylsulfate 3'-phosphotransferase | H(+) + 3'-phosphoadenosine-5'-phosphosulfate + ADP ⇌ adenosine 5'-phosphosulfate + ATP | intracellular | 2.7.1.25 | DND132_0613 or MetaCyc_GH21_84_MONOMER or MetaCyc_GH21_630_MONOMER | -
MNXR4764_i: ATP:sulfate adenylyltransferase | H(+) + ATP + sulfate ⇌ diphosphate(3-) + adenosine 5'-phosphosulfate | intracellular | 2.7.7.4 | DND132_0082 or DND132_2642 or MetaCyc_GH21_2688_MONOMER | -
MNXR60852_i: AMP,sulfite:acceptor oxidoreductase (adenosine-5'-phosphosulfate-forming) | H(+) + AMP + HSO(3)(-) + FAD ⇌ adenosine 5'-phosphosulfate + FADH2 | intracellular | 1.8.99.2 | DND132_2643 or DND132_2644 | -
MNXR966_i: 3'-Phospho-5'-adenylyl sulfate 3'-phosphohydrolase | H2O + 3'-phosphoadenosine-5'-phosphosulfate ⇌ adenosine 5'-phosphosulfate + phosphate | intracellular | 3.1.3.7 | DND132_0613 | -
MNXR4859_i: ADP:sulfate adenylyltransferase | H(+) + sulfate + ADP ⇌ adenosine 5'-phosphosulfate + phosphate | intracellular | 2.7.7.5 | DND132_0082 or DND132_2642 | -
MNXR5457_i: Adenylylsulfate sulfohydrolase | H2O + adenosine 5'-phosphosulfate ⇌ 2 H(+) + AMP + sulfate | intracellular | 3.6.2.1 | DND132_0082 or DND132_2642 | -
MNXR56720_i: hydrogen-sulfide:acceptor oxidoreductase | 3 H2O + hydrogen sulfide + an oxidized electron acceptor ⇌ 6 H(+) + AH2 + HSO(3)(-) | intracellular | 1.8.99.1 | MetaCyc_GH21_2865_MONOMER | -
MNXR56713_i: Trithionate: (acceptor) oxidoreductase | (O(3)S.S.SO(3))(2-) + H2O + 2 H2O + an oxidized electron acceptor ⇌ AH2 + 3 HSO(3)(-) | intracellular | 1.8.99.3 | MetaCyc_GH21_2863_MONOMER or MetaCyc_GH21_2864_MONOMER or MetaCyc_GH21_2865_MONOMER | -

Genes: DND132_0082, DND132_2642, MetaCyc_GH21_2688_MONOMER, DND132_0613, MetaCyc_GH21_84_MONOMER, MetaCyc_GH21_630_MONOMER, DND132_0391, MetaCyc_GH21_350_MONOMER, MetaCyc_GH21_401_MONOMER, MetaCyc_GH21_3347_MONOMER, DND132_0390, MetaCyc_GH21_400_MONOMER, DND132_2991, MetaCyc_GH21_3048_MONOMER, DND132_2643, DND132_2644, MetaCyc_GH21_2865_MONOMER, MetaCyc_GH21_2863_MONOMER, MetaCyc_GH21_2864_MONOMER